Cardiolipin Biosynthesis CL(20:5(5Z,8Z,11Z,14Z,17Z)/22:6(4Z,7Z,10Z,13Z,16Z,19Z)/14:0/20:5(5Z,8Z,11Z,14Z,17Z)) (SMP0287338)

Organism: Homo sapiens
Category: Metabolite Pathway / Metabolic

Summary
Cardiolipin (CL) is an important component of the inner mitochondrial membrane where it constitutes about 20% of the total lipid composition. It is essential for the optimal function of numerous enzymes that are involved in mitochondrial energy metabolism (Wikipedia). Cardiolipin biosynthesis occurs mainly in the mitochondria, but there also exists an alternative synthesis route for CDP-diacylglycerol that takes place in the endoplasmic reticulum. This second route may supplement this pathway. All membrane-localized enzymes are coloured dark green in the image. First, dihydroxyacetone phosphate (or glycerone phosphate) from glycolysis is used by the cytosolic enzyme glycerol-3-phosphate dehydrogenase [NAD(+)] to synthesize sn-glycerol 3-phosphate. Second, the mitochondrial outer membrane enzyme glycerol-3-phosphate acyltransferase esterifies an acyl-group to the sn-1 position of sn-glycerol 3-phosphate to form 1-acyl-sn-glycerol 3-phosphate (lysophosphatidic acid or LPA). Third, the enzyme 1-acyl-sn-glycerol-3-phosphate acyltransferase converts LPA into phosphatidic acid (PA or 1,2-diacyl-sn-glycerol 3-phosphate) by esterifying an acyl-group to the sn-2 position of the glycerol backbone. PA is then transferred to the inner mitochondrial membrane to continue cardiolipin synthesis. Fourth, magnesium-dependent phosphatidate cytidylyltransferase catalyzes the conversion of PA into CDP-diacylglycerol. Fifth, CDP-diacylglycerol--glycerol-3-phosphate 3-phosphatidyltransferase synthesizes phosphatidylglycerophosphate (PGP). Sixth, phosphatidylglycerophosphatase and protein-tyrosine phosphatase dephosphorylates PGP to form phosphatidylglycerol (PG). Last, cardiolipin synthase catalyzes the synthesis of cardiolipin by transferring a phosphatidyl group from a second CDP-diacylglycerol to PG. It requires a divalent metal cation cofactor.

Reactions among these elements
1. Dihydroxyacetone phosphate + NADH => Glycerol 3-phosphate + NAD; catalysed by Glycerol-3-phosphate dehydrogenase [NAD(+)], cytoplasmic (GPD1)
2. Eicosapentaenoyl-CoA + Glycerol 3-phosphate => Coenzyme A + LysoPA(20:5(5Z,8Z,11Z,14Z,17Z)/0:0); catalysed by Glycerol-3-phosphate acyltransferase (GPAM)
3. LysoPA(20:5(5Z,8Z,11Z,14Z,17Z)/0:0) + Docosahexaenoyl-CoA => Coenzyme A + PA(20:5(5Z,8Z,11Z,14Z,17Z)/22:6(4Z,7Z,10Z,13Z,16Z,19Z)); catalysed by 1-Acyl-sn-glycerol-3-phosphate acyltransferase epsilon

Proteins
Glycerol-3-phosphate dehydrogenase [NAD(+)], cytoplasmic (GPD1, P21695); 1-Acyl-sn-glycerol-3-phosphate acyltransferase epsilon (AGPAT5, Q9NUQ2); Phosphatidate cytidylyltransferase 2 (CDS2, O95674); CDP-diacylglycerol--glycerol-3-phosphate 3-phosphatidyltransferase, mitochondrial (PGS1, Q32NB8); Phosphatidylglycerophosphatase and protein-tyrosine phosphatase 1 (PTPMT1, Q8WUK0); Cardiolipin synthase (CRLS1, Q9UJA2); Glycerol-3-phosphate acyltransferase

Genes in the diagram
GPAM

Metabolites
CDP-DG(14:0/20:5(5Z,8Z,11Z,14Z,17Z)); Coenzyme A; Cytidine monophosphate; Cytidine triphosphate; Dihydroxyacetone phosphate; Docosahexaenoyl-CoA; Eicosapentaenoyl-CoA; Glycerol 3-phosphate; Hydrogen Ion; LysoPA(20:5(5Z,8Z,11Z,14Z,17Z)/0:0); NAD; NADH; PA(20:5(5Z,8Z,11Z,14Z,17Z)/22:6(4Z,7Z,10Z,13Z,16Z,19Z)); PG(16:0/16:0); Phosphate; Pyrophosphate; Water

References
PMID 16678169, PMID 21173190, PMID 22409430, PMID 16460752, PMID 24549054, PMID 7772607, PMID 14702039, PMID 17974005